superpathway of chorismate metabolism in Psychrobacter sp.
Subsystem of Psychrobacter_sp__A1_bc48__testmultiplegenomes_RAST_fbamodel_SEED_model (TheMEMOLab/SalmonMicrobialGenomeAtlas_SMGA), a genome-scale metabolic model of Psychrobacter sp.. It holds 4 reactions and 3 genes.
The model file names no subsystems; reactions are grouped by the subsystem or pathway that their identifiers have in BiGG, VMH, KEGG or MetaCyc, so a group may be only a fragment of its pathway.

1. 5 demethylubiquinone 8 methyltransferase (rxn08353_c0), EC 2.1.1.64
   S-Adenosyl-L-methionine + 2-Octaprenyl-3-methyl-5-hydroxy-6-methoxy-1,4-benzoquinol <=> S-Adenosyl-homocysteine + H+ + Ubiquinol-8  (cytosol_0)
   Genes: Psychrobacter_sp._A1_bc48__testmultiplegenomes.RAST.CDS.398

2. 2-Octaprenyl-6-methoxy-benzoquinol methylase (rxn09039_c0), EC 2.1.1.201
   S-Adenosyl-L-methionine + 2-Octaprenyl-6-methoxy-1,4-benzoquinol <=> S-Adenosyl-homocysteine + H+ + 2-Octaprenyl3-methyl-6-methoxy- 1,4-benzoquinol  (cytosol_0)
   Genes: Psychrobacter_sp._A1_bc48__testmultiplegenomes.RAST.CDS.1224

3. GTP 7,8-8,9-dihydrolase (rxn00299_c0), EC 3.5.4.16
   H2O + GTP => Formate + H+ + 7,8-Dihydroneopterin 3'-triphosphate  (cytosol_0)
   Genes: Psychrobacter_sp._A1_bc48__testmultiplegenomes.RAST.CDS.1667

4. 1,4-dihydroxy-2-naphthoate octaprenyltransferase (rxn08333_c0), EC 2.5.1.74
   1-4-Dihydroxy-2-naphthoate + Farnesylfarnesylgeraniol => PPi + 2-Demethylmenaquinol 8 + CO2  (cytosol_0)
   Genes: unknown gene

Genes: Psychrobacter_sp._A1_bc48__testmultiplegenomes.RAST.CDS.398, Psychrobacter_sp._A1_bc48__testmultiplegenomes.RAST.CDS.1667, Psychrobacter_sp._A1_bc48__testmultiplegenomes.RAST.CDS.1224